AGORA 1.03 Enterococcus dispar ATCC 51266: NAD metabolism
Organism: Enterococcus dispar ATCC 51266
14 reactions and 10 genes.

1. NAD Kinase, EC 2.7.1.23
   ATP + Nicotinamide adenine dinucleotide -> ADP + proton + Nicotinamide adenine dinucleotide phosphate  (cytosol)
   Genes: g.29867.CDS.1555

2. NAD kinase (dTTP), EC 2.7.1.23
   dTTP + Nicotinamide adenine dinucleotide -> dTDP + proton + Nicotinamide adenine dinucleotide phosphate  (cytosol)
   Genes: g.29867.CDS.1555

3. NAD Nucleosidase, EC 3.2.2.5, 3.2.2.6, 3.5.1.-
   Water + Nicotinamide adenine dinucleotide -> ADPribose + proton + Nicotinamide  (cytosol)

4. nicotinamidase, EC 3.5.1.19
   Water + Nicotinamide -> Nicotinate + Ammonium  (cytosol)
   Genes: g.29867.CDS.2245

5. NAPRTase, EC 2.4.2.11
   proton + Nicotinate + 5-Phospho-alpha-D-ribose 1-diphosphate -> Nicotinate D-ribonucleotide + Diphosphate  (cytosol)
   Genes: g.29867.CDS.1359

6. Nicotinate-Nucleotide Adenylyltransferase, EC 2.7.7.1, 2.7.7.18
   ATP + proton + Nicotinate D-ribonucleotide -> Deamino-NAD+ + Diphosphate  (cytosol)
   Genes: 1139219.3.peg.911

7. NAD synthase (nh3), EC 6.3.1.5, 6.3.5.1
   ATP + Deamino-NAD+ + Ammonium -> AMP + proton + Nicotinamide adenine dinucleotide + Diphosphate  (cytosol)
   Genes: 1139219.3.peg.116

8. NAD Synthase (Glutamine-Hydrolysing), EC 6.3.5.1
   ATP + Deamino-NAD+ + L-glutamine + Water -> AMP + L-glutamate(1-) + proton + Nicotinamide adenine dinucleotide + Diphosphate  (cytosol)

9. Nicotinate-nucleotide dimethylbenzimidazole phosphoribosyltransferase, EC 2.4.2.21
   5,6-Dimethylbenzimidazole + Nicotinate D-ribonucleotide -> N1-(5-Phospho-alpha-D-ribosyl)-5,6-dimethylbenzimidazole + proton + Nicotinate  (cytosol)
   Genes: unknown gene

10. nucleotide phosphatase, EC 2.4.2.1
   proton + Nicotinate + alpha-D-Ribose 1-phosphate <-> Nicotinate D-ribonucleoside + hydrogenphosphate  (cytosol)
   Genes: g.29867.CDS.1709 or g.29867.CDS.1168

11. Purine-Nucleoside Phosphorylase, EC 2.4.2, 2.4.2.1
   hydrogenphosphate + N-Ribosylnicotinamide <-> proton + Nicotinamide + alpha-D-Ribose 1-phosphate  (cytosol)
   Genes: g.29867.CDS.1168 or g.29867.CDS.1709

12. nicotinamide-nucleotide adenylyltransferase, EC 2.7.7.1, 2.7.7.18
   ATP + proton + NMN -> Nicotinamide adenine dinucleotide + Diphosphate  (cytosol)
   Genes: g.29867.CDS.908

13. NMN phosphatase
   ADP + proton + NMN -> ATP + N-Ribosylnicotinamide  (cytosol)
   Genes: g.29867.CDS.142

14. Nicotinate-Nucleotide Diphosphorylase (Carboxylating), EC 2.4.2.19
   2 proton + 5-Phospho-alpha-D-ribose 1-diphosphate + quinolinate(2-) -> carbon dioxide + Nicotinate D-ribonucleotide + Diphosphate  (cytosol)
   Genes: g.29867.CDS.839

Genes: g.29867.CDS.1555, 1139219.3.peg.116, g.29867.CDS.1359, g.29867.CDS.908, g.29867.CDS.142, g.29867.CDS.2245, 1139219.3.peg.911, g.29867.CDS.839, g.29867.CDS.1709, g.29867.CDS.1168